# Biotin metabolism - Lacticaseibacillus paracasei W56
KEGG pathway lcw00780
Organism: Lacticaseibacillus paracasei W56 (Prokaryotes > Bacteria > Bacilli > Lacticaseibacillus)
Derived from the reference map by orthology, which does not show that the pathway is active here.
Class: Metabolism > Metabolism of cofactors and vitamins

Pimeloyl-ACP biosynthesis, BioC-BioH pathway, malonyl-ACP => pimeloyl-ACP (module M00572, partly present)
1) Malonyl-[acyl-carrier protein] => Malonyl-[acp] methyl ester. Reaction R09543. No gene is listed for this step.
2) Malonyl-[acp] methyl ester => 3-Ketoglutaryl-[acp] methyl ester. Malonyl-[acp] methyl ester + Malonyl-[acyl-carrier protein] <=> 3-Ketoglutaryl-[acp] methyl ester + CO2 + Acyl-carrier protein (R10115, EC 2.3.1.179). Catalysed by 3-oxoacyl-[acyl-carrier-protein] synthase II: fabF (BN194_22540).
3) 3-Ketoglutaryl-[acp] methyl ester => 3-Hydroxyglutaryl-[acp] methyl ester. 3-Ketoglutaryl-[acp] methyl ester + NADPH + H+ <=> 3-Hydroxyglutaryl-[acp] methyl ester + NADP+ (R10116, EC 1.1.1.100). Catalysed by 3-oxoacyl-[acyl-carrier protein] reductase: ymfI (BN194_10040), kduD (BN194_21940), fabG (BN194_22560).
4) 3-Hydroxyglutaryl-[acp] methyl ester => Enoylglutaryl-[acp] methyl ester. 3-Hydroxyglutaryl-[acp] methyl ester <=> Enoylglutaryl-[acp] methyl ester + H2O (R10117, EC 4.2.1.59). Catalysed by 3-hydroxyacyl-[acyl-carrier-protein] dehydratase: fabZ (BN194_22520), fabZ_2 (BN194_22620).
5) Enoylglutaryl-[acp] methyl ester => Glutaryl-[acp] methyl ester. Reaction R10118. No gene is listed for this step.
6) Glutaryl-[acp] methyl ester => 3-Ketopimeloyl-[acp] methyl ester. Glutaryl-[acp] methyl ester + Malonyl-[acyl-carrier protein] <=> 3-Ketopimeloyl-[acp] methyl ester + CO2 + Acyl-carrier protein (R10119, EC 2.3.1.179). Catalysed by 3-oxoacyl-[acyl-carrier-protein] synthase II: fabF.
7) 3-Ketopimeloyl-[acp] methyl ester => 3-Hydroxypimeloyl-[acp] methyl ester. 3-Ketopimeloyl-[acp] methyl ester + NADPH + H+ <=> 3-Hydroxypimeloyl-[acp] methyl ester + NADP+ (R10120, EC 1.1.1.100). Catalysed by 3-oxoacyl-[acyl-carrier protein] reductase: ymfI, kduD, fabG.
8) 3-Hydroxypimeloyl-[acp] methyl ester => Enoylpimeloyl-[acp] methyl ester. 3-Hydroxypimeloyl-[acp] methyl ester <=> Enoylpimeloyl-[acp] methyl ester + H2O (R10121, EC 4.2.1.59). Catalysed by 3-hydroxyacyl-[acyl-carrier-protein] dehydratase: fabZ, fabZ_2.
9) Enoylpimeloyl-[acp] methyl ester => Pimeloyl-[acyl-carrier protein] methyl ester. Reaction R10122. No gene is listed for this step.
10) Pimeloyl-[acyl-carrier protein] methyl ester => Pimeloyl-[acyl-carrier protein]. Reaction R09725. No gene is listed for this step.

Further reactions
* Biotin => Biotinyl-5'-AMP. ATP + Biotin <=> Diphosphate + Biotinyl-5'-AMP (R01074, EC 6.3.4.15). Catalysed by BirA family transcriptional regulator, biotin operon repressor / biotin---[acetyl-CoA-carboxylase] ligase: birA (BN194_08790).
* Biotinyl-5'-AMP => Holo-[carboxylase]. Biotinyl-5'-AMP + Apo-[carboxylase] <=> AMP + Holo-[carboxylase] (R05145, EC 6.3.4.15). Catalysed by BirA family transcriptional regulator, biotin operon repressor / biotin---[acetyl-CoA-carboxylase] ligase: birA.
